AGORA2 Escherichia coli EC1738: Geraniol degradation
Organism: Escherichia coli EC1738
4 reactions and 8 genes.

1. geranyl-diphosphate diphosphate-lyase [(3R)-linalool-forming] (GDPDPL)
   Geranyl diphosphate + H2O <-> (3R)-Linalool + Diphosphate  (cytosol)
   Genes: WP_000424181.1 or ECEC1738_RS19395

2. geranial:NAD+ oxidoreductase (GRNLOR)
   H2O + NAD+ + trans-Citral <-> Geranic acid + 2 H+ + NADH  (cytosol)
   Genes: WP_000799956.1 or ECEC1738_RS04720

3. 3-hydroxy-5-methylhex-4-enoyl-CoA:NAD+ oxidoreductase (HMHOR)
   3-Hydroxy-5-methylhex-4-enoyl-CoA + NAD+ <-> 5-Methyl-3-oxo-4-hexenoyl-CoA + H+ + NADH  (cytosol)
   Genes: ECEC1738_RS02635 or ECEC1738_RS10040

4. 3-hydroxy-3-(4-methylpent-3-en-1-yl)glutaryl-CoA acetate-lyase (HMPGCOAAL)
   3-Hydroxy-3-(4-methylpent-3-en-1-yl)glutaryl-CoA <-> 7-Methyl-3-oxo-6-octenoyl-CoA + Acetate  (cytosol)
   Genes: ECEC1738_RS05635 or WP_000224714.1

Genes: WP_000424181.1, ECEC1738_RS19395, WP_000799956.1, ECEC1738_RS04720, ECEC1738_RS02635, ECEC1738_RS10040, ECEC1738_RS05635, WP_000224714.1